Pathway: Ascorbate and aldarate metabolism - Pseudomonas aeruginosa LES431
KEGG pathway pael00053
Organism: Pseudomonas aeruginosa LES431 (Prokaryotes > Bacteria > other Gammaproteobacteria > Pseudomonas)
Derived from the reference map by orthology, which does not show that the pathway is active here.
Class: Metabolism > Carbohydrate metabolism

Reactions
- UDP-glucose => UDP-glucuronate. UDP-glucose + H2O + 2 NAD+ <=> UDP-glucuronate + 2 NADH + 2 H+ (R00286, EC 1.1.1.22). Catalysed by UDPglucose 6-dehydrogenase: T223_07340, T223_16855.
- D-Glucuronolactone <=> D-Glucarate. D-Glucuronolactone + NAD+ + 2 H2O <=> D-Glucarate + NADH + H+ (R02957, EC 1.2.1.3). Catalysed by aldehyde dehydrogenase (NAD+): T223_27055.
- 2,5-Dioxopentanoate <=> 2-Oxoglutarate. 2,5-Dioxopentanoate + NADP+ + H2O <=> 2-Oxoglutarate + NADPH + H+ (R00264, EC 1.2.1.26, 1.2.1.3). Catalysed by aldehyde dehydrogenase (NAD+): T223_27055; 2,5-dioxopentanoate dehydrogenase: T223_15875, T223_20740.
- L-Lyxonate => 2-Dehydro-3-deoxy-L-arabinonate. L-Lyxonate <=> 2-Dehydro-3-deoxy-L-arabinonate + H2O (R12761, EC 4.2.1.176). Catalysed by L-lyxonate dehydratase: T223_15885.
